GCA_025147485.1 (dienerlab/2026_strain_course): glutathione-glutaredoxin redox reactions
Organism: an organism or community that the file does not name
3 reactions.

reaction | equation | compartment | EC | gene rule | PMID
Glutathione:protein-disulfide oxidoreductase | 2 GSH + Insulin <-> Oxidized glutathione + Insulin dithiol | cytosol | 1.8.4.2 | - | -
Glutathione:protein-disulfide oxidoreductase | Oxidized glutathione + Protein dithiol <-> 2 GSH + Protein disulfide | cytosol | 1.8.4.2 | - | -
glutaredoxin reductase | 2 GSH + glutaredoxin (oxidized) <-> Oxidized glutathione + glutaredoxin (reduced) | cytosol | 1.8.4.2 | - | -